Results_151015_negative_control_0.25_iMM904_NADcorrected_1127_FTHFLm_YPD_g_m_n_c (tlawrence3/Tasmanian-Devil): Fatty Acid Metabolism
Organism: Saccharomyces cerevisiae S288C
4 reactions and 4 genes.
The model file names no subsystems; reactions are grouped by the subsystem or pathway that their identifiers have in BiGG, VMH, KEGG or MetaCyc, so a group may be only a fragment of its pathway.

1. Fatty acid synthase  n C80   lumped reaction, EC 2.3.1.85
   Acetyl_CoA + 3 Malonyl_CoA → 3 CO2 + 4 Coenzyme_A + octanoate n C80  (cytosol)
   Genes: ACB1 [YGR037C] and ACC1 [YNR016C] and (FAS1 [YKL182W] and FAS2 [YPL231W])

2. Fatty acid synthase  n C100, EC 2.3.1.85
   Malonyl_CoA + octanoate n C80 → CO2 + Coenzyme_A + Decanoate n C100  (cytosol)
   Genes: ACB1 [YGR037C] and ACC1 [YNR016C] and (FAS1 [YKL182W] and FAS2 [YPL231W])

3. Fatty acid synthase  n C120, EC 2.3.1.85
   Decanoate n C100 + Malonyl_CoA → CO2 + Coenzyme_A + Dodecanoate n C120  (cytosol)
   Genes: ACB1 [YGR037C] and ACC1 [YNR016C] and (FAS1 [YKL182W] and FAS2 [YPL231W])

4. Fatty acid synthase  n C140, EC 2.3.1.85
   Dodecanoate n C120 + Malonyl_CoA → CO2 + Coenzyme_A + tetradecanoate n C140  (cytosol)
   Genes: ACB1 [YGR037C] and ACC1 [YNR016C] and (FAS1 [YKL182W] and FAS2 [YPL231W])

Genes: ACB1, ACC1, FAS1, FAS2